metaCycRxns (SysBioChalmers/RAVEN): phospholipid remodeling (phosphatidylcholine, yeast)
Organism: an organism or community that the file does not name
3 reactions.

1. RXN-1641, EC 2.3.1.158
   1,2-Diacyl-sn-glycerol + Lecithin => 1-Acyl-sn-glycero-3-phosphocholines + Triacylglycerols

2. RXN-15066, EC 2.3.1.23
   1-Palmitoylglycerophosphocholine + Palmitoyl-CoA <=> (2R)-2,3-bis(hexadecanoyloxy)propyl 2-(trimethylazaniumyl)ethyl phosphate + CoA

3. phospholipase A2, EC 3.1.1.4
   (2R)-2,3-bis(hexadecanoyloxy)propyl 2-(trimethylazaniumyl)ethyl phosphate + H2O => 1-Palmitoylglycerophosphocholine + Palmitate + H+
   Evidence: PMID 20332534